Terpenoid backbone biosynthesis in an organism or community that the file does not name
Subsystem of Prevotella ruminicola (ewi-byte/CowmunityModel), a genome-scale metabolic model of an organism or community that the file does not name. It holds 16 reactions and 12 genes.
The model file names no subsystems; reactions are grouped by the subsystem or pathway that their identifiers have in BiGG, VMH, KEGG or MetaCyc, so a group may be only a fragment of its pathway.

- 2 NADH + 2 H+ + HMG-CoA => 2 NAD + CoA + Mevalonic acid in the cytosol_0. (R)-Mevalonate:NAD+ oxidoreductase (CoA-acetylating) (EC 1.1.1.88), no gene assigned.
- ATP + Mevalonic acid <=> ADP + H+ + 5-phosphomevalonate in the cytosol_0. ATP:(R)-mevalonate 5-phosphotransferase (EC 2.7.1.36), encoded by fig|81582.3.peg.1551 or fig|81582.3.peg.137.
- CTP + 2-C-methyl-D-erythritol4-phosphate <=> PPi + 4--cytidine5-diphospho-2-C-methyl-D-erythritol in the cytosol_0. CTP: 2-C-Methyl-D-erythritol 4-phosphate cytidylyltransferase (EC 2.7.7.60), encoded by fig|81582.3.peg.2291 or fig|81582.3.peg.1008.
- ATP + 4--cytidine5-diphospho-2-C-methyl-D-erythritol <=> ADP + H+ + 2-phospho-4--cytidine5-diphospho-2-C-methyl-D-erythritol in the cytosol_0. ATP 4 Cytidine 5 diphospho 2 C methyl D erythritol 2 phosphotransferase (EC 2.7.1.148), encoded by fig|81582.3.peg.1882.
- 2-phospho-4--cytidine5-diphospho-2-C-methyl-D-erythritol <=> CMP + 2-C-methyl-D-erythritol2-4-cyclodiphosphate in the cytosol_0. 2 Phospho 4 cytidine 5 diphospho 2 C methyl D erythritol CMP lyase cyclizing (EC 4.6.1.12), encoded by fig|81582.3.peg.1618.
- NADP + 2-C-methyl-D-erythritol4-phosphate <=> NADPH + H+ + 1-deoxy-D-xylulose5-phosphate in the cytosol_0. 1-Deoxy-D-xylulose-5-phosphate isomeroreductase (EC 1.1.1.267), encoded by fig|81582.3.peg.5.
- NADPH + H+ + 1-Hydroxy-2-methyl-2-butenyl 4-diphosphate => H2O + NADP + Isopentenyldiphosphate in the cytosol_0. isopentenyl-diphosphate:NAD(P)+ oxidoreductase (EC 1.17.1.2), encoded by fig|81582.3.peg.436.
- Isopentenyldiphosphate <=> DMAPP in the cytosol_0. Isopentenyl-diphosphate delta3-delta2-isomerase (EC 5.3.3.2), encoded by fig|81582.3.peg.1981.
- Isopentenyldiphosphate + DMAPP => PPi + H+ + Geranyldiphosphate in the cytosol_0. Dimethylallyl-diphosphate:isopentenyl-diphosphate (EC 2.5.1.1), encoded by unknown genes and fig|81582.3.peg.419 and unknown gene.
- Isopentenyldiphosphate + Geranyldiphosphate => PPi + H+ + Farnesyldiphosphate in the cytosol_0. Geranyl-diphosphate:isopentenyl-diphosphate geranyltrans-transferase (EC 2.5.1.10), encoded by unknown genes and fig|81582.3.peg.419 and unknown gene.
- Isopentenyldiphosphate + Farnesyldiphosphate => PPi + H+ + Geranylgeranyl diphosphate in the cytosol_0. trans trans Farnesyl diphosphate isopentenyl diphosphate farnesyltranstransferase (EC 2.5.1.29), encoded by fig|81582.3.peg.419.
- 8 Isopentenyldiphosphate + Farnesyldiphosphate <=> 8 PPi + 8 H+ + Bactoprenyl diphosphate in the cytosol_0. Undecaprenyl diphosphate synthase (EC 2.5.1.31), encoded by fig|81582.3.peg.1242 or fig|81582.3.peg.1428.
- 3 Isopentenyldiphosphate + Farnesyldiphosphate => 3 PPi + 3 H+ + all-trans-Hexaprenyl diphosphate in the cytosol_0. 2E 6E farnesyl diphosphate isopentenyl diphosphate farnesyltranstransferase adding 3 isopentenyl units (EC 2.5.1.83), encoded by unknown gene.
- NADPH + H+ + 1-Hydroxy-2-methyl-2-butenyl 4-diphosphate => H2O + NADP + DMAPP in the cytosol_0. dimethyallyl diphosphate:NADP+ oxidoreductase (EC 1.17.1.2), encoded by fig|81582.3.peg.436.
- NADH + H+ + 1-Hydroxy-2-methyl-2-butenyl 4-diphosphate => H2O + NAD + DMAPP in the cytosol_0. 1-hydroxy-2-methyl-2-(E)-butenyl 4-diphosphate reductase (dmpp) (EC 1.17.1.2), encoded by fig|81582.3.peg.436.
- NADH + H+ + 1-Hydroxy-2-methyl-2-butenyl 4-diphosphate => H2O + NAD + Isopentenyldiphosphate in the cytosol_0. isopentenyl diphosphate NAD oxidoreductase (EC 1.17.1.2), encoded by fig|81582.3.peg.436.

Genes: fig|81582.3.peg.1981, fig|81582.3.peg.419, fig|81582.3.peg.1551, fig|81582.3.peg.137, fig|81582.3.peg.2291, fig|81582.3.peg.1008, fig|81582.3.peg.1882, fig|81582.3.peg.1618, fig|81582.3.peg.5, fig|81582.3.peg.436, fig|81582.3.peg.1242, fig|81582.3.peg.1428